Organism: Mus musculus
Category: Metabolic

## Summary
A triglyceride (TG, triacylglycerol, TAG, or triacylglyceride) is an ester derived from glycerol and three fatty acids. Triglycerides are the main constituents of body fat in humans and other animals, as well as vegetable fat. They are also present in the blood to enable the bidirectional transference of adipose fat and blood glucose from the liver, and are a major component of human skin oils (Wikipedia). De novo biosynthesis of triglycerides is also known as the phosphatidic acid pathway, and it is mainly associated with the liver and adipose tissue. All membrane-localized enzymes are coloured dark green in the image. First, dihydroxyacetone phosphate (or glycerone phosphate) from glycolysis is used by the cytosolic enzyme glycerol-3-phosphate dehydrogenase [NAD(+)] to synthesize sn-glycerol 3-phosphate. Second, the mitochondrial outer membrane enzyme glycerol-3-phosphate acyltransferase esterifies an acyl-group to the sn-1 position of sn-glycerol 3-phosphate to form 1-acyl-sn-glycerol 3-phosphate (lysophosphatidic acid or LPA). The next three steps are localized to the endoplasmic reticulum membrane. The enzyme 1-acyl-sn-glycerol-3-phosphate acyltransferase converts LPA into phosphatidic acid (1,2-diacyl-sn-glycerol 3-phosphate) by esterifying an acyl-group to the sn-2 position of the glycerol backbone. Next, magnesium-dependent phosphatidate phosphatase catalyzes the conversion of phosphatidic acid into diacylglycerol. Last, the enzyme diacylglycerol O-acyltransferase synthesizes triacylglycerol from diacylglycerol and a fatty acyl-CoA.

## Steps
1. NADH + Dihydroxyacetone phosphate + Hydrogen Ion => NAD + Glycerol 3-phosphate; catalyst: Glycerol-3-phosphate dehydrogenase [NAD(+)], cytoplasmic (Gpd1)
2. Glycerol 3-phosphate + cis-Vaccenoyl-CoA => Coenzyme A + LPA(18:1(11Z)/0:0); catalyst: Glycerol-3-phosphate acyltransferase 1, mitochondrial (Gpam)
3. Transport: LPA(18:1(11Z)/0:0) [Mitochondrial Outer Membrane] => LPA(18:1(11Z)/0:0) [Endoplasmic Reticulum Membrane]
4. Eicosanoyl-CoA + LPA(18:1(11Z)/0:0) => Coenzyme A + PA(18:1(11Z)/20:0); catalyst: 1-acyl-sn-glycerol-3-phosphate acyltransferase beta (Agpat2)
5. Water + PA(18:1(11Z)/20:0) => DG(18:1(11Z)/20:0/0:0) + Phosphate; catalyst: Phosphatidate phosphatase LPIN1 (Lpin1)
6. DG(18:1(11Z)/20:0/0:0) + Nervonoyl-CoA => Coenzyme A + TG(18:1(11Z)/20:0/24:1(15Z)); catalyst: Diacylglycerol O-acyltransferase 1 (Dgat1)

## Linked pathways
Glycolysis via Dihydroxyacetone phosphate

## Proteins
Diacylglycerol O-acyltransferase 1 (Dgat1, Q9Z2A7); Glycerol-3-phosphate acyltransferase 1, mitochondrial (Gpam, Q61586); Phosphatidate phosphatase LPIN1 (Lpin1, Q91ZP3); 1-acyl-sn-glycerol-3-phosphate acyltransferase beta (Agpat2, Q8K3K7); Glycerol-3-phosphate dehydrogenase [NAD(+)], cytoplasmic (Gpd1, P13707)

## Metabolites
Coenzyme A; DG(18:1(11Z)/20:0/0:0); Dihydroxyacetone phosphate; Eicosanoyl-CoA; Glycerol 3-phosphate; Hydrogen Ion; LPA(18:1(11Z)/0:0); NAD; NADH; Nervonoyl-CoA; PA(18:1(11Z)/20:0); Phosphate; TG(18:1(11Z)/20:0/24:1(15Z)); Water; cis-Vaccenoyl-CoA

Pathway: De Novo Triacylglycerol Biosynthesis TG(18:1(11Z)/20:0/24:1(15Z)) (SMP0066236, PW067246)